One subsystem of AGORA2 Enterococcus faecalis T7, a genome-scale metabolic model of Enterococcus faecalis T7, version 2.01: 6 reactions and 6 genes.

reaction | equation | compartment | EC | gene rule | PMID
Ferroxidase | 4 Fe2+ + 4 H+ + O2 → 4 Fe3+ + 2 H2O | cytosol | 1.16.3.1 | WUE_RS07265 | -
GTP diphosphokinase | ATP + GTP → AMP + Guanosine 3-diphosphate 5-triphosphate + H+ | cytosol | 2.7.6.5 | WUE_RS15010 or WUE_RS17460 | -
5-Nucleotidase (dTMP) | H2O + NMN → phosphate + N-Ribosylnicotinamide | cytosol | 3.1.3.35, 3.1.3.5, 3.1.3.89 | WUE_RS04135 | -
pyrimidine phosphatase | 5-Amino-6-(5-phosphoribitylamino)uracil + H2O → 4-(1-D-Ribitylamino)-5-aminouracil + phosphate | cytosol | 3.1.3.- | 1169254.3.1345.peg | -
Riboflavin Kinase | ATP + Riboflavin → ADP + FMN + H+ | cytosol | 2.7.1.26 | 1169254.3.1589_17_19.peg | -
FMN Adenylyltransferase | ATP + FMN + H+ → FAD + Diphosphate | cytosol | 2.7.7.2 | 1169254.3.1589_17_19.peg | -

Subsystem: Vitamin B2 metabolism